One subsystem of AGORA 1.03 Enterococcus cecorum DSM 20682 = ATCC 43198, a genome-scale metabolic model of Enterococcus cecorum DSM 20682 = ATCC 43198: 14 reactions and 9 genes.

1. DCMP Deaminase, EC 3.5.4.12
   dCMP + Water + proton ⇌ dUMP + Ammonium  (cytosol)
   Genes: g.29600.CDS.2274

2. 5-Nucleotidase (dUMP), EC 3.1.3.5, 3.1.3.89
   dUMP + Water → Deoxyuridine + hydrogenphosphate  (cytosol)
   Genes: g.29600.CDS.270

3. dCTP aminohydrolase (dUMP-forming)
   dCTP + 2 Water → dUMP + Ammonium + Diphosphate  (cytosol)
   Genes: g.29600.CDS.448

4. DUTP Diphosphatase, EC 3.6.1.-, 3.6.1.23, 3.6.1.9
   dUTP + Water → dUMP + proton + Diphosphate  (cytosol)
   Genes: g.29600.CDS.804 or (g.29600.CDS.1548 or g.29600.CDS.2083)

5. 5-Nucleotidase (UMP), EC 3.1.3.5
   Water + UMP → hydrogenphosphate + Uridine  (cytosol)
   Genes: g.29600.CDS.270

6. Pyrimidine-Nucleoside Phosphorylase (Uracil), EC 2.4.2.2, 2.4.2.3
   hydrogenphosphate + Uridine ⇌ alpha-D-Ribose 1-phosphate + uracil  (cytosol)
   Genes: g.29600.CDS.208

7. pyrimidine nucleoside phosphorylase cytosine
   cytosine + alpha-D-Ribose 1-phosphate ⇌ Cytidine + hydrogenphosphate  (cytosol)
   Genes: g.29600.CDS.208

8. Cytidine Deaminase, EC 3.5.4.5
   Cytidine + Water + proton → Ammonium + Uridine  (cytosol)
   Genes: g.29600.CDS.448 or g.29600.CDS.491

9. 5-Nucleotidase (dCMP), EC 3.1.3.5, 3.1.3.89
   dCMP + Water → Deoxycytidine + hydrogenphosphate  (cytosol)
   Genes: g.29600.CDS.270

10. Deoxycytidine Deaminase, EC 3.5.4.5
   Deoxycytidine + Water + proton → Deoxyuridine + Ammonium  (cytosol)
   Genes: g.29600.CDS.448 or g.29600.CDS.491

11. 5-Nucleotidase (CMP), EC 3.1.3.5, 3.1.3.91
   CMP + Water → Cytidine + hydrogenphosphate  (cytosol)
   Genes: g.29600.CDS.270

12. 5-Nucleotidase (dTMP), EC 3.1.3.35, 3.1.3.5, 3.1.3.89
   dTMP + Water → hydrogenphosphate + Thymidine  (cytosol)
   Genes: g.29600.CDS.270

13. 5, 6-Dihydrouracil:NAD+ Oxidoreductase
   5,6-dihydrouracil + Nicotinamide adenine dinucleotide → proton + Nicotinamide adenine dinucleotide - reduced + uracil  (cytosol)
   Genes: g.29600.CDS.2237

14. 5, 6-Dihydrothymine:NAD+ Oxidoreductase, EC 1.3.1.1
   proton + Nicotinamide adenine dinucleotide - reduced + Thymine → 5,6-dihydrothymine + Nicotinamide adenine dinucleotide  (cytosol)
   Genes: g.29600.CDS.2237

Subsystem: Pyrimidine catabolism